Gut microbiome atlas model msp_0101, a genome-scale metabolic model of Bacteroides sp. CAG:875 & sp. 2789STDY5834845 (metagenomic species pangenome msp_0101): subsystems with one or two reactions
The model file names no subsystems; reactions are grouped by the subsystem or pathway that their identifiers have in BiGG, VMH, KEGG or MetaCyc, so a group may be only a fragment of its pathway.

(aminomethyl)phosphonate degradation
- H2O + PPi => 2 Phosphate + 2 H+ in the cytosol. Pyrophosphate phosphohydrolase (EC 3.6.1.1), no gene assigned.

Tropane, piperidine and pyridine alkaloid biosynthesis
- 2 Putrescine <=> NH3 + Homospermidine in the cytosol. Putrescine:putrescine 4-aminobutyltransferase (ammonia-forming) (EC 2.5.1.44), no gene assigned.
- NADPH + H+ + Tropinone => NADP + Tropine in the cytosol. pseudotropine:NADP+ 3-oxidoreductase (EC 1.1.1.206, 1.1.1.236), no gene assigned.

nylon-6 oligomer degradation
- H2O + N-(6-Aminohexanoyl)-6-aminohexanoate <=> 2 Epsilcapramine in the cytosol. N-(6-Aminohexanoyl)-6-aminohexanoate amidohydrolase (EC 3.5.1.46), no gene assigned.

pyruvate fermentation to acetate and lactate I
- NAD + CoA + Pyruvate => NADH + CO2 + Acetyl-CoA in the cytosol. pyruvate:NAD+ 2-oxidoreductase (CoA-acetylating) (EC 1.2.4.1, 1.8.1.4, 2.3.1.12, 1.2.1.51), no gene assigned.

superoxide radicals degradation
- 2 O2- => O2 + H2O2 in the cytosol. Superoxide:superoxide oxidoreductase (EC 1.15.1.1), no gene assigned.

glucose and glucose-1-phosphate degradation
- H2O + Glucose-1-phosphate => Phosphate + D-Glucose + H+ in the cytosol. D-Glucose-1-phosphate phosphohydrolase (EC 3.1.3.10), no gene assigned.

superpathway of chorismate metabolism
- H2O + GTP => Formate + H+ + 7,8-Dihydroneopterin 3'-triphosphate in the cytosol. GTP 7,8-8,9-dihydrolase (EC 3.5.4.16), no gene assigned.

S-methyl-5-thio-alpha-D-ribose 1-phosphate degradation II
- MTTL + O-Acetyl-L-homoserine => Acetate + L-Methionine + H+ in the cytosol. O-Acetyl-L-homoserine acetate-lyase (adding methanethiol) (EC 2.5.1.49, 4.2.99.10), no gene assigned.

pentose phosphate pathway (oxidative branch) I
- NADP + D-glucose-6-phosphate <=> NADPH + H+ + 6-phospho-D-glucono-1-5-lactone in the cytosol. D-Glucose-6-phosphate:NADP+ 1-oxoreductase (EC 1.1.1.49), no gene assigned.

sorbitol biosynthesis II
- D-Glucose + D-Fructose => Gluconolactone + Sorbitol in the cytosol. D-Glucose:D-fructose oxidoreductase (EC 1.1.99.28), no gene assigned.

beta-alanine biosynthesis II
- ATP + CoA + H+ + Propionate => PPi + AMP + Propionyl-CoA in the cytosol. Propanoate:CoA ligase (AMP-forming) (EC 6.2.1.17, 6.2.1.1), no gene assigned.

glycerol degradation V
- Phosphoenolpyruvate + Glycerone => Pyruvate + Glycerone-phosphate in the cytosol. Phosphoenolpyruvate:glycerone phosphotransferase (EC 2.7.1.121), no gene assigned.

choline-O-sulfate degradation
- H2O + Choline sulfate => Sulfate + H+ + Choline in the cytosol. Choline sulfate sulfohydrolase (EC 3.1.6.6), no gene assigned.

Carbon fixation in photosynthetic organisms
- D-fructose-6-phosphate + Glyceraldehyde3-phosphate <=> D-Xylulose5-phosphate + D-Erythrose4-phosphate in the cytosol. D-Fructose 6-phosphate:D-glyceraldehyde-3-phosphate glycolaldehyde (EC 2.2.1.1), no gene assigned.
- Sedoheptulose 1,7-bisphosphate <=> Glycerone-phosphate + D-Erythrose4-phosphate in the cytosol. Sedoheptulose 1,7-bisphosphate D-glyceraldehyde-3-phosphate-lyase (EC 4.1.2.13), no gene assigned.

Synthesis and degradation of ketone bodies
- HMG-CoA <=> Acetyl-CoA + Acetoacetate in the cytosol. (S)-3-Hydroxy-3-methylglutaryl-CoA acetoacetate-lyase (EC 4.1.3.4), no gene assigned.

superpathway of (Kdo)2-lipid A biosynthesis
- D-Arabinose5-phosphate <=> D-Ribulose5-phosphate in the cytosol. D-Arabinose-5-phosphate ketol-isomerase (EC 5.3.1.13), no gene assigned.

succinoglycan biosynthesis
- UDP-galactose + Undecaprenylphosphate <=> UMP + alpha-D-Galactosyl-diphosphoundecaprenol in the cytosol. UDP galactose:undecaprenyl-phosphate galactose phosphotransferase (EC 2.7.8.6), no gene assigned.

D-arabinose degradation II
- D-Arabinose <=> D-Ribulose in the cytosol. D-Arabinose ketol-isomerase (EC 5.3.1.3), no gene assigned.

L-idonate degradation
- NADH + H+ + 5-Dehydrogluconate => NAD + GLCN in the cytosol. D-Gluconate:NAD+ 5-oxidoreductase (EC 1.1.1.69), no gene assigned.
- NADPH + H+ + 5-Dehydrogluconate => NADP + GLCN in the cytosol. D-Gluconate:NADP+ 5-oxidoreductase (EC 1.1.1.69), no gene assigned.

sedoheptulose bisphosphate bypass
- ATP + Sedoheptulose7-phosphate => ADP + Sedoheptulose 1,7-bisphosphate in the cytosol. ATP:Sedoheptulose 7-phosphate 1-phosphotransferase (EC 2.7.1.11), no gene assigned.

homospermidine biosynthesis
- Putrescine + Spermidine <=> 1,3-Propanediamine + Homospermidine in the cytosol. Spermidine:putrescine 4-aminobutyltransferase (EC 2.5.1.45, 2.5.1.44), no gene assigned.

L-lysine biosynthesis I
- Pyruvate + L-Aspartate4-semialdehyde => 2 H2O + H+ + Dihydrodipicolinate in the cytosol. L-Aspartate-4-semialdehyde hydro-lyase (adding pyruvate and (EC 4.2.1.52), no gene assigned.

L-asparagine degradation III (mammalian)
- H2O + N4-(Acetyl-beta-D-glucosaminyl)asparagine <=> L-Aspartate + H+ + N-Acetyl-beta-D-glucosaminylamine in the cytosol. N4-(beta-N-Acetyl-D-glucosaminyl)-L-asparagine amidohydrolase (EC 3.5.1.26), no gene assigned.

superpathway of seleno-compound metabolism
- O-Acetyl-L-serine + Selenide <=> Acetate + H+ + Selenocysteine in the cytosol. O3-Acetyl-L-serine acetate-lyase (adding hydrogen sulfide) (EC 2.5.1.47), no gene assigned.

Steroid biosynthesis
- S-Adenosyl-L-methionine + Zymosterol => S-Adenosyl-homocysteine + H+ + Fecosterol in the cytosol. S-Adenosyl-L-methionine:zymosterol C-methyltransferase (EC 2.1.1.41), no gene assigned.
- S-Adenosyl-L-methionine + Cycloartenol => S-Adenosyl-homocysteine + H+ + 24-Methylenecycloartanol in the cytosol. rxn07312 (EC 2.1.1.41), no gene assigned.

lactose degradation II
- H2O + 3-Ketolactose => beta-D-Glucose + 3-Keto-beta-D-galactose in the cytosol. 3-Ketolactose galactohydrolase (EC 3.2.1.23), no gene assigned.

Chlorocyclohexane and chlorobenzene degradation
- NAD + 2,5-Dichloro-2,5-cyclohexadiene-1,4-diol => NADH + H+ + 2,5-Dichlorohydroquinone in the cytosol. 2,5-dichloro-2,5-cyclohexadiene-1,4-diol:NAD+ oxidoreductase (EC 1.3.1.-), no gene assigned.
- H2O + Chloroacetic acid <=> H+ + Cl- + Glycolate in the cytosol. Chloroacetic acid halidohydrolase (EC 3.8.1.2, 3.8.1.3), no gene assigned.

Styrene degradation
- H2O + Acrylamide => NH3 + Acrylate in the cytosol. AMID5 (EC 3.5.1.4), no gene assigned.
- NH3 + PACT => 2 H2O + H+ + Benzyl cyanide in the cytosol. phenylacetonitrile aminohydrolase (EC 3.5.5.1), no gene assigned.

poly(ribitol phosphate) wall teichoic acid biosynthesis I (B. subtilis)
- UDP-N-acetyl-D-mannosamine + Undecaprenyl diphospho N-acetyl-glucosamine <=> UDP + N-Acetyl-beta-D-mannosaminyl-1,4-N-acetyl-D- glucosaminyldiphosphoundecaprenol in the cytosol. UDP-N-acetyl-D-mannosamine:N-acetyl-beta-D- (EC 2.4.1.187), no gene assigned.

Butirosin and neomycin biosynthesis
- NADH + FMN + H+ => NAD + FMNH2 in the cytosol. FMNH2:NAD+ oxidoreductase (EC 1.5.1.29), no gene assigned.
- NADPH + FMN + H+ => NADP + FMNH2 in the cytosol. FMNH2:NADP+ oxidoreductase (EC 1.5.1.29), no gene assigned.

Limonene and pinene degradation
- H2O + NAD + Perillaldehyde => NADH + 2 H+ + Perillic acid in the cytosol. Aldehyde:NAD+ oxidoreductase (EC 1.2.1.3), no gene assigned.

Isoflavonoid biosynthesis
- NADPH + H+ + 2'-Hydroformononetin <=> NADP + Vestitone in the cytosol. vestitone:NADP+ oxidoreductase (EC 1.3.1.45), no gene assigned.

Biosynthesis of ansamycins
- ribose-5-phosphate + Aminofructose 6-phosphate => Sedoheptulose7-phosphate + Iminoerythrose 4-phosphate in the cytosol. sedoheptulose-7-phosphate:D-glyceraldehyde-3-phosphate (EC 2.2.1.1), no gene assigned.

Naphthalene degradation
- NADH + H+ + 1-Naphthaldehyde => NAD + 1-Naphthalenemethanol in the cytosol. alcohol:NAD+ oxidoreductase (EC 1.1.1.1), no gene assigned.
- NADH + H+ + 2-Naphthaldehyde => NAD + (2-Naphthyl)methanol in the cytosol. alcohol:NAD+ oxidoreductase (EC 1.1.1.1), no gene assigned.

Metabolism of xenobiotics by cytochrome P450
- NADP + 1,2-Dihydronaphthalene-1,2-diol => NADPH + H+ + 1,2-Naphthalenediol in the cytosol. 1,2-Dihydronaphthalene-1,2-diol dehydrogenase (EC 1.3.1.20), no gene assigned.

colanic acid building blocks biosynthesis
- GDP-4-dehydro-D-rhamnose <=> GDP-4-keto-6-L-deoxygalactose in the cytosol. rxn04865 (EC 1.1.1.271), no gene assigned.

adenosylcobalamin biosynthesis II (aerobic)
- S-Adenosyl-homocysteine + H+ + Precorrin 2 => S-Adenosyl-L-methionine + Precorrin 1 in the cytosol. S-adenosyl-L-methionine:precorrin-1 C-methyltransferase (EC 2.1.1.107), no gene assigned.
- S-Adenosyl-homocysteine + H+ + Precorrin 1 => S-Adenosyl-L-methionine + UroporphyrinogenIII in the cytosol. S-adenosyl-L-methionine:uroporphyrinogen-III C-methyltransferase (EC 2.1.1.107), no gene assigned.

long-chain fatty acid activation
- ATP + CoA + H+ + Myristic acid => PPi + AMP + Myristoyl-CoA in the cytosol. fatty-acid--CoA ligase (tetradecanoate) (EC 6.2.1.3), no gene assigned.

N-Glycan biosynthesis
- GDP-mannose + Dolichyl phosphate <=> GDP + Dolichyl phosphate D-mannose in the cytosol. GDPmannose:dolichyl-phosphate O-beta-D-mannosyltransferase (EC 2.4.1.83), no gene assigned.

S-adenosyl-L-methionine cycle I
- S-Ribosylhomocysteine => Homocysteine + 4-5-dihydroxy-2-3-pentanedione in the cytosol. S-(5-deoxy-D-ribos-5-yl)-L-homocysteine homocysteine-lyase (EC 4.4.1.21), no gene assigned.

Salmonella enterica serotype O:4 O antigen biosynthesis (group B1)
- CDP-abequose + D-Mannosyl-L-rhamnosyl-D-galactose-1-diphospholipid <=> CDP + D-Abequosyl-D-mannosyl-rhamnosyl-D-galactose-1-diphospholipid in the cytosol. CDPabequose:D-mannosyl-L-rhamnosyl-D-galactose-1-diphospholipid (EC 2.4.1.60), no gene assigned.

Glycosphingolipid biosynthesis - ganglio series
- H2O + GM2 => N-Acetyl-D-chondrosamine + GM3 in the cytosol. N-Acetyl-D-galactosaminyl-(N-acetylneuraminyl)-D-galactosyl-D- (EC 3.2.1.52), no gene assigned.

Penicillin and cephalosporin biosynthesis
- H2O + Penam => H+ + Penicilloic acid in the cytosol. Penicillin hydrolase (EC 3.5.2.6), no gene assigned.

UREA CYCLE
- 2 ATP + NH3 + H2CO3 => 2 ADP + Phosphate + H+ + Carbamoylphosphate in the cytosol. rxn07456 (EC 6.3.5.5), no gene assigned.

Biosynthesis of unsaturated fatty acids
- NADPH + H+ + 3-Oxostearoyl-CoA => NADP + 3-Hydroxystearoyl-CoA in the cytosol. rxn07573 (EC 1.1.1.-), no gene assigned.
- NADPH + H+ + (2E)-Octadecenoyl-CoA => NADP + strcoa in the cytosol. rxn07575 (EC 1.3.1.38), no gene assigned.

Lipoic acid metabolism
- Octanoyl-ACP + Apoprotein => H+ + ACP + Protein N6-(octanoyl)lysine in the cytosol. octanoyl-[acp]:protein N6-octanoyltransferase (EC 2.3.1.181), no gene assigned.
- 2 S-Adenosyl-L-methionine + 2 S + Protein N6-(octanoyl)lysine => 2 L-Methionine + 2 5'-Deoxyadenosine + Protein N6-(lipoyl)lysine in the cytosol. protein N6-(octanoyl)lysine:sulfur sulfurtransferase (EC 2.8.1.8), no gene assigned.

Geraniol degradation
- 3-Hydroxy-3-(4-methylpent-3-en-1-yl)glutaryl-CoA <=> Acetate + 7-Methyl-3-oxo-6-octenoyl-CoA in the cytosol. 3-hydroxy-3-(4-methylpent-3-en-1-yl)glutaryl-CoA acetate-lyase (EC 4.1.99.-, 4.1.3.26), no gene assigned.

heptadecane biosynthesis
- ATP + H+ + ocdca + ACP <=> PPi + AMP + Octadecanoyl-ACP in the cytosol. acyl-[acyl-carrier-protein] synthetase  (n-C18:0) (EC 6.2.1.20), no gene assigned.

9-decynoate biosynthesis
- ATP + H+ + Decanoate + ACP <=> PPi + AMP + Decanoyl-ACP in the cytosol. acyl-[acyl-carrier-protein] synthetase  (n-C10:0) (EC 6.2.1.20), no gene assigned.

enterobacterial common antigen biosynthesis
- UDP-N-acetylglucosamine + Undecaprenylphosphate <=> UMP + Undecaprenyl diphospho N-acetyl-glucosamine in the cytosol. UDP-N-acetylglucosamine:undecaprenylphosphate N-acetylglucosamine -1-phosphate transferase (EC 2.7.8.33), no gene assigned.

superpathway of cytosolic glycolysis (plants), pyruvate dehydrogenase and TCA cycle
- NAD + CoA + 2-Oxoglutarate => NADH + CO2 + Succinyl-CoA in the cytosol. 2-Oxogluterate dehydrogenase (EC 1.2.4.2, 1.8.1.4, 2.3.1.61), no gene assigned.

superpathway of fatty acid biosynthesis II (plant)
- NADH + H+ + (2E)-Hexadecenoyl-[acp] => NAD + Palmitoyl-ACP in the cytosol. enoyl-[acyl-carrier-protein] reductase (NADH) (n-C16:0) (EC 1.3.1.9), no gene assigned.

palmitate biosynthesis I (animals and fungi)
- NADPH + H+ + (2E)-Hexadecenoyl-[acp] => NADP + Palmitoyl-ACP in the cytosol. enoyl-[acyl-carrier-protein] reductase (NADPH) (n-C16:0) (EC 1.3.1.10), no gene assigned.

superpathway of branched chain amino acid biosynthesis
- NADPH + H+ + 2-Aceto-2-hydroxybutanoate => NADP + 2,3-Dihydroxy-3-methylvalerate in the cytosol. ketol-acid reductoisomerase (2-Acetolactate) (EC 1.1.1.86), no gene assigned.

spermine and spermidine degradation I
- Acetyl-CoA + Spermidine => CoA + H+ + N1-Acetylspermidine in the cytosol. Spermidine acetyltransferase (EC 2.3.1.57), no gene assigned.

superpathway of phospholipid biosynthesis I (bacteria)
- Glycerol-3-phosphate + strcoa => CoA + 1-octadecanoyl-sn-glycerol 3-phosphate in the cytosol. stearoyl-glycerol-3-phosphate O-acyltransferase (EC 2.3.1.15), no gene assigned.

Flavone and flavonol biosynthesis
- H2O + Luteolin 7-O-[beta-D-glucuronosyl-(1->2)-beta-D-glucuronide]-4'-O-beta-D- glucuronide => Glucuronate + Luteolin 7-O-beta-D-diglucuronide in the cytosol. beta-D-glucuronoside glucuronosohydrolase (EC 3.2.1.31), no gene assigned.

1,5-anhydrofructose degradation
- NADPH + H+ + 1,5-Anhydro-D-fructose => NADP + 1,5-Anhydro-D-mannitol in the cytosol. 1,5-anhydro-D-mannitol:NADP+ oxidoreductase (EC 1.1.1.292), no gene assigned.

Drug metabolism - cytochrome P450
- H2O + Monoethylglycinexylidide <=> H+ + 2,6-DMA + N-Ethylglycine in the cytosol. Monoethylglycinexylidide amidohydrolase (EC 3.1.1.1), no gene assigned.

Phosphonate and phosphinate metabolism
- Acetyl-CoA + Demethylphosphinothricin <=> CoA + N-Adpt in the cytosol. acetyl-CoA:demethylphosphinothricin N-acetyltransferase (EC 2.3.1.-, 2.3.1.183), no gene assigned.

sulfide oxidation III (persulfide dioxygenase)
- H2O + O2 + S-Sulfanylglutathione => GSH + Sulfite in the cytosol. S-sulfanylglutathione:oxygen oxidoreductase (EC 1.13.11.18), no gene assigned.

ketogluconate metabolism
- NADP + L-Sorbosonate <=> NADPH + H+ + 2,5-diketo-D-gluconate in the cytosol. 2-dehydro-L-idonate:NADP+ 5-oxidoreductase (EC 1.1.1.274), no gene assigned.

Polyketide sugar unit biosynthesis
- NADPH + H+ + dTDP-3,4-dioxo-2,6-dideoxy-D-glucose <=> NADP + dTDP-4-oxo-2,6-dideoxy-D-glucose in the cytosol. dTDP-4-oxo-2,6-dideoxy-D-glucose:NADP+ 3-oxidoreductase (EC 1.1.1.-), no gene assigned.

ATP biosynthesis
- ADP [cytosol] + Phosphate [cytosol] + 4 H+ [extracellularC] => H2O [cytosol] + ATP [cytosol] + 3 H+ [cytosol]. ATP synthase (four protons for one ATP) (periplasm) (EC 3.6.3.14, 7.1.2.2), no gene assigned.

L-leucine degradation I
- ADP + Phosphate + Isovaleryl-CoA => ATP + CoA + Isovaleric acid in the cytosol. 4-Methyl-2-oxopentanoate:NAD+ oxidoreductase (EC 1.2.1.25), no gene assigned.